394935.39 (emmamglass/ProbioticsAndWomensHealth): D-Alanine metabolism
Organism: Chromobacterium haemolyticum
3 reactions and 6 genes.
The model file names no subsystems; reactions are grouped by the subsystem or pathway that their identifiers have in BiGG, VMH, KEGG or MetaCyc, so a group may be only a fragment of its pathway.
Gene identifiers with a prefix, such as chae:CH06BL_38800, appear to be sequence matches in KEGG and can belong to other species.

- L-Alanine <-> D-Alanine in the cytosol. ALAR (EC 5.1.1.1), encoded by chae:CH06BL_38800 or chae:CH06BL_11760 or chae:CH06BL_47150.
- 2 D-Alanine + ATP -> Ala-Ala + ADP + Phosphate + H+ in the cytosol. ALAALAr (EC 6.3.2.4), encoded by emt:CPZ25_010890 or chae:CH06BL_02470.
- (Ribitol phosphate)n + ATP + D-Alanine <-> O-D-Alanyl-poly(ribitol phosphate) + PPi + AMP + H+ in the cytosol. D-Alanine:poly(ribitol phosphate) ligase (AMP-forming) (EC 6.1.1.13), encoded by sauo:BV401_32975.

Genes: emt:CPZ25_010890, chae:CH06BL_02470, chae:CH06BL_38800, chae:CH06BL_11760, chae:CH06BL_47150, sauo:BV401_32975